zeta_proteobacterium_SCGC_AB-133-C04_SEED_model (sandialabs/RetSynth), a genome-scale metabolic model of an organism or community that the file does not name: subsystems with one or two reactions
The model file names no subsystems; reactions are grouped by the subsystem or pathway that their identifiers have in BiGG, VMH, KEGG or MetaCyc, so a group may be only a fragment of its pathway.

Carbon fixation in photosynthetic organisms
- D-Ribulose 1,5-bisphosphate + H2O + CO2 <=> 2 H+ + 2 3-Phosphoglycerate in the cytosol_0. D-Ribulose 1,5-bisphosphate carboxy-lyase (dimerizing) (EC 4.1.1.39), encoded by kb|g.29776.CDS.136.
- Glyceraldehyde3-phosphate + D-fructose-6-phosphate => D-Erythrose4-phosphate + D-Xylulose5-phosphate in the cytosol_0. D-Fructose 6-phosphate:D-glyceraldehyde-3-phosphate glycolaldehyde (EC 2.2.1.1), encoded by unknown gene.

pentose phosphate pathway (oxidative branch) I
- NADP + D-glucose-6-phosphate <=> H+ + 6-phospho-D-glucono-1-5-lactone + NADPH in the cytosol_0. D-Glucose-6-phosphate:NADP+ 1-oxoreductase (EC 1.1.1.49), encoded by kb|g.29776.CDS.270 or kb|g.29776.CDS.547.

Phenylalanine metabolism
- NAD + (3S)-3-Hydroxyadipyl-CoA <=> H+ + NADH + 3-Oxoadipyl-CoA in the cytosol_0. (S)-3-hydroxyacyl-CoA:NAD+ oxidoreductase (EC 1.1.1.35), encoded by unknown gene and kb|g.29776.CDS.495.
- L-Phenylalanine + 2-Oxoglutarate <=> Phenylpyruvate + L-Glutamate in the cytosol_0. L-Phenylalanine:2-oxoglutarate aminotransferase (EC 2.6.1.58), encoded by kb|g.29776.CDS.1345 and unknown gene.

Phenylalanine, tyrosine and tryptophan biosynthesis
- H+ + 1-(2-carboxyphenylamino)-1-deoxyribulose 5-phosphate => Indoleglycerol phosphate + H2O + CO2 in the cytosol_0. 1-(2-Carboxyphenylamino)-1-deoxy-D-ribulose-5-phosphate (EC 4.1.1.48), encoded by kb|g.29776.CDS.828.
- NADP + Shikimate <=> H+ + 3-Dehydroshikimate + NADPH in the cytosol_0. Shikimate:NADP+ 5-oxidoreductase (EC 1.1.1.25), encoded by kb|g.29776.CDS.1271.

D-Alanine metabolism
- 2-Oxoglutarate + D-Alanine <=> D-Glutamate + Pyruvate in the cytosol_0. D-Alanine:2-oxoglutarate aminotransferase (EC 2.6.1.21), encoded by kb|g.29776.CDS.548.
- ATP + 2 D-Alanine => H+ + Phosphate + Ala-Ala + ADP in the cytosol_0. D-AlanineD-Alanine ligase (ADP-forming) (EC 6.3.2.4), encoded by kb|g.29776.CDS.1333.

beta-Alanine metabolism
- H+ + L-Aspartate => beta-Alanine + CO2 in the cytosol_0. L-Aspartate 1-carboxy-lyase (EC 4.1.1.11), encoded by kb|g.29776.CDS.799.
- beta-Alanine + ATP + Pantoate => AMP + PAN + PPi in the cytosol_0. Pantoate beta alanine ligase AMP forming (EC 6.3.2.1), encoded by kb|g.29776.CDS.758.

Glycerophospholipid metabolism
- NADP + Glycerol-3-phosphate <=> H+ + Glycerone-phosphate + NADPH in the cytosol_0. sn-Glycerol-3-phosphate:NADP+ 2-oxidoreductase (EC 1.1.1.261), encoded by kb|g.29776.CDS.839.
- Glycerol-3-phosphate + NAD <=> H+ + NADH + Glycerone-phosphate in the cytosol_0. sn-Glycerol-3-phosphate:NAD+ 2-oxidoreductase (EC 1.1.1.8), encoded by kb|g.29776.CDS.839.

Butanoate metabolism
- H+ + ATP + Acetoacetate + CoA => AMP + PPi + Acetoacetyl-CoA in the cytosol_0. Acetoacetate:CoA ligase (AMP-forming) (EC 6.2.1.16), encoded by (kb|g.29776.CDS.473 or kb|g.29776.CDS.373) and unknown gene.

ophiobolin F biosynthesis
- Isopentenyldiphosphate + Geranylgeranyl diphosphate => pendp + PPi in the cytosol_0. GGTT (EC 2.5.1.81), encoded by kb|g.29776.CDS.1163.

Glutathione metabolism
- GSH + H2O <=> L-Glutamate + Cys-Gly in the cytosol_0. glutathione hydralase (periplasmic) (EC 3.4.11.4), encoded by kb|g.29776.CDS.527.
- H2O + Cys-Gly <=> L-Cysteine + Glycine in the cytosol_0. membrane alanyl aminopeptidase (EC 3.4.13.3), encoded by kb|g.29776.CDS.94 or (kb|g.29776.CDS.760 or kb|g.29776.CDS.815).

superpathway of (Kdo)2-lipid A biosynthesis
- D-Arabinose5-phosphate <=> D-Ribulose5-phosphate in the cytosol_0. D-Arabinose-5-phosphate ketol-isomerase (EC 5.3.1.13), encoded by kb|g.29776.CDS.296.

ATP biosynthesis
- 4 H+ [extracellular_0] + Phosphate [cytosol_0] + ADP [cytosol_0] <=> ATP [cytosol_0] + 3 H+ [cytosol_0] + H2O [cytosol_0]. ATP synthase (four protons for one ATP) (EC 3.6.3.14), encoded by unknown genes and kb|g.29776.CDS.1007 and unknown gene and kb|g.29776.CDS.1075 and kb|g.29776.CDS.1140 and kb|g.29776.CDS.1064 and unknown gene and kb|g.29776.CDS.1225.

superpathway of methylglyoxal degradation
- Ubiquinone-8 + D-Lactate => Ubiquinol-8 + Pyruvate in the cytosol_0. D-lactate dehydrogenase (EC 1.1.2.4), encoded by kb|g.29776.CDS.1248.

long-chain fatty acid activation
- ocdca + H+ + ATP + CoA => AMP + PPi + strcoa in the cytosol_0. fatty-acid--CoA ligase (octadecanoate) (EC 6.2.1.3), encoded by kb|g.29776.CDS.473 or kb|g.29776.CDS.373.
- H+ + ATP + Myristic acid + CoA => Myristoyl-CoA + AMP + PPi in the cytosol_0. fatty-acid--CoA ligase (tetradecanoate) (EC 6.2.1.3), encoded by kb|g.29776.CDS.473 or kb|g.29776.CDS.373.

Biotin metabolism
- H+ + Pimeloyl-CoA + L-Alanine => CO2 + 8-Amino-7-oxononanoate + CoA in the cytosol_0. 6-Carboxyhexanoyl-CoA:L-alanine C-carboxyhexanoyltransferase (EC 2.3.1.47), encoded by kb|g.29776.CDS.848.
- ATP + CO2 + 7-8-Diaminononanoate => Dethiobiotin + 3 H+ + Phosphate + ADP in the cytosol_0. 7,8-Diaminononanoate:carbon-dioxide cyclo-ligase (EC 6.3.3.3), encoded by kb|g.29776.CDS.305.

Cyanoamino acid metabolism
- L-3-Cyanoalanine + L-Glutamate <=> H2O + gamma-Glutamyl-beta-cyanoalanine in the cytosol_0. (5-Glutamyl)-peptide:amino-acid 5-glutamyltransferase (EC 2.3.2.2), encoded by kb|g.29776.CDS.527.

Folate biosynthesis
- 6-hydroxymethyl dihydropterin + ATP <=> AMP + 2-Amino-4-hydroxy-6-hydroxymethyl-7-8-dihydropteridinediphosphate in the cytosol_0. ATP:2-amino-4-hydroxy-6-hydroxymethyl-7,8-dihydropteridine (EC 2.7.6.3), encoded by kb|g.29776.CDS.172.

Pentose and glucuronate interconversions
- H2O + UDP-glucose + 2 NAD <=> 3 H+ + 2 NADH + UDPglucuronate in the cytosol_0. UDPglucose:NAD+ oxidoreductase (EC 1.1.1.22), encoded by kb|g.29776.CDS.870 or kb|g.29776.CDS.1296.

superpathway of histidine, purine, and pyrimidine biosynthesis
- Ubiquinone-8 + S-Dihydroorotate => Ubiquinol-8 + Orotate in the cytosol_0. dihydoorotic acid dehydrogenase (quinone8) (EC 1.3.3.1), encoded by kb|g.29776.CDS.1067 and unknown gene.

Lipid A-core biosynthesis (E. coli K-12)
- kdo2-lipid a + ADP-L-glycero-D-manno-heptose => heptosyl-kdo2-lipidA + ADP in the cytosol_0. heptosyltransferase I (LPS core synthesis) (EC 2.4.1.-), encoded by unknown gene.
- heptosyl-kdo2-lipidA + ADP-L-glycero-D-manno-heptose <=> ADP + heptosyl-heptosyl-kdo2-lipidA in the cytosol_0. heptosyltransferase II (LPS core synthesis) (EC 2.4.1.-), encoded by kb|g.29776.CDS.1124.

Galactose metabolism
- UDP-glucose <=> UDP-galactose in the cytosol_0. UDPglucose 4-epimerase (EC 5.1.3.2), encoded by kb|g.29776.CDS.621 or kb|g.29776.CDS.1159.

aerobic respiration I (cytochrome c)
- Succinate + Ubiquinone-8 <=> Ubiquinol-8 + Fumarate in the cytosol_0. succinate dehydrogenase (irreversible) (EC 1.3.99.1), encoded by (kb|g.29776.CDS.273 and kb|g.29776.CDS.362) or unknown genes and kb|g.29776.CDS.380 and unknown genes or kb|g.29776.CDS.362.

enterobacterial common antigen biosynthesis
- UDP-N-acetylglucosamine + Undecaprenylphosphate <=> UMP + Undecaprenyl diphospho N-acetyl-glucosamine in the cytosol_0. UDP-N-acetylglucosamine:undecaprenylphosphate N-acetylglucosamine -1-phosphate transferase (EC 2.7.8.33), encoded by kb|g.29776.CDS.689 or kb|g.29776.CDS.576 or kb|g.29776.CDS.209 or kb|g.29776.CDS.428.

Carbon fixation pathways in prokaryotes
- FADH2 + Fumarate => Succinate + FAD in the cytosol_0. Succinate:(acceptor) oxidoreductase (EC 1.3.99.1), encoded by kb|g.29776.CDS.380 or (kb|g.29776.CDS.273 and unknown gene and kb|g.29776.CDS.362).

(aminomethyl)phosphonate degradation
- H2O + PPi => 2 H+ + 2 Phosphate in the cytosol_0. Pyrophosphate phosphohydrolase (EC 3.6.1.1), encoded by kb|g.29776.CDS.840.

aminopropanol phosphate biosynthesis II
- Aminoacetone + CO2 <=> L-2-Amino-acetoacetate + H+ in the cytosol_0. L-2-amino-3-oxobutanoate decarboxylation (spontaneous), encoded by unknown gene.

Tropane, piperidine and pyridine alkaloid biosynthesis
- 2-Aminoadipate 6-semialdehyde => delta1-Piperideine-6-L-carboxylate + H+ + H2O in the cytosol_0. 2-Aminoadipate 6-semialdehyde (EC 1.4.1.18), encoded by unknown gene.

Lysine degradation
- 2-Oxo-6-aminocaproate => delta1-Piperideine-2-carboxylate + H+ + H2O in the cytosol_0. 6-Amino-2-oxohexanoate cyclation, encoded by unknown gene.

Taurine and hypotaurine metabolism
- H+ + ATP + Acetate => Acetylphosphate + ADP in the cytosol_0. ATP:acetate phosphotransferase (EC 2.7.2.1), encoded by unknown gene.

L-isoleucine degradation I
- 3MOP + NAD + CoA => CO2 + NADH + 2-Methylbutyryl-CoA in the cytosol_0. (S)-3-methyl-2-oxopentanoate:NAD+ 2-oxidoreductase (EC 1.2.1.25), encoded by unknown gene.

superpathway of ergosterol biosynthesis I
- NADP + 2 PPi + Supraene => H+ + 2 Farnesyldiphosphate + NADPH in the cytosol_0. Squalene synthase (EC 2.5.1.21), encoded by unknown gene.

trehalose biosynthesis I
- Trehalose 6-phosphate + UDP => UDP-glucose + D-glucose-6-phosphate in the cytosol_0. UDPglucose:D-glucose-6-phosphate 1-alpha-D-glucosyltransferase (EC 2.4.1.15), encoded by unknown gene.

superpathway of chorismate metabolism
- H+ + 1-4-Dihydroxy-2-naphthoate + Farnesylfarnesylgeraniol => CO2 + PPi + 2-Demethylmenaquinol 8 in the cytosol_0. 1,4-dihydroxy-2-naphthoate octaprenyltransferase (EC 2.5.1.74), encoded by unknown gene.

Steroid biosynthesis
- Lanosterol => Squalene 2,3-oxide in the cytosol_0. (S)-2,3-Epoxysqualene mutase (cyclizing, lanosterol-forming) (EC 5.4.99.7), encoded by unknown gene.

L-leucine degradation I
- NAD + 4MOP + CoA => Isovaleryl-CoA + CO2 + NADH in the cytosol_0. 4-Methyl-2-oxopentanoate:NAD+ oxidoreductase (EC 1.2.1.25), encoded by unknown gene.